Organism: Saccharomyces cerevisiae
Category: Metabolic

## Summary
The biosynthesis of cardiolipin (CL) begins in the endoplasmic reticulum. Glycerone phosphate interacts with an NADPH resulting in the release of NADP and glycerol 3-phosphate. Glycerol 3-phosphate reacts with glycerol-3-phosphate O-acyltransferase resulting in the release of 1-acyl-sn-glycerol 3-phosphate (lysophosphatidic acid or LysoPA). The resulting compound reacts with an acyl-CoA via lysophosphatidate acyltransferase, resulting in the release of a phosphatidic acid (PA or 1,2-diacyl-sn-glycerol 3-phosphate). Phosphatidic acid is transported to the mitochondrial outer membrane. Once in, it gets transported into the mitochondrial inner membrane. The phosphatidic acid reacts with cytidine triphosphate through a phosphatidate cytidyltransferase resulting in the release of a CDP-diacylglycerol (CDP-DG). The resulting compound reacts with a glycerol 3-phosphate through a CDP-diacylglycerol-glycerol-3-phosphate 3-phosphatidyltransferase resulting in the release of cytidine monophosphate and phosphatidylglycerophosphate (PGP). PGP reacts with phosphatidylglycerophosphatase GEP4 resulting in the release of phosphatidylglycerol (PG). PG reacts with a CDP-DG through a cardiolipin synthase resulting in the release of CL and cytidine monophosphate. Cardiolipin remodelling begins with the removal of an acyl chain to form 1-monolysocardiolipin (1-MLCL) via the lipase Cld1p. This is followed by the enzyme Taz1p transferring an acyl chain from a phospholipid (e.g. phosphatidylcholine) to reform cardiolipin.

## Proteins
Glycerol-3-phosphate O-acyltransferase 2 (GPT2, P36148); Glycerol-3-phosphate O-acyltransferase 1 (SCT1, P32784); acyl-CoA:lyso-phospholipid acyltransferase (ALE1, Q08548); Probable 1-acyl-sn-glycerol-3-phosphate acyltransferase (SLC1, P33333); Lipase 4 (TGL4, P36165); Lysophosphatidic acid:oleoyl-CoA acyltransferase 1 (LOA1, Q06508); Lipase 5 (TGL5, Q12043); CDP-diacylglycerol--glycerol-3-phosphate 3-phosphatidyltransferase (PGS1, P25578); Phosphatidate cytidylyltransferase, mitochondrial (TAM41, P53230); Phosphatidylglycerophosphatase GEP4, mitochondrial (GEP4, P38812); Protein UPS1, mitochondrial (UPS1, Q05776); Mitochondrial distribution and morphology protein 34 (MDM34, P53083); Phosphatidate cytidylyltransferase (CDS1, P38221); Mitochondrial distribution and morphology protein 35 (MDM35, O60200); Maintenance of mitochondrial morphology protein 1 (MMM1, P41800); Mitochondrial distribution and morphology protein 10 (MDM10, P18409); Mitochondrial distribution and morphology protein 12 (MDM12, Q92328); Cardiolipin synthase (CMP-forming) (CRD1, Q07560); lipase Cldp1 (CENPK1137D_3078, N1P9W4); transacylase Taz1p (CENPK1137D_1833, N1NWI7)

## Metabolites
(2E)-Hexadecenoyl-CoA; 1-MLCL(0:0/16:0/16:0/16:0); 1-palmitoylglycerol 3-phosphate; 2-MLCL(16:0/16:0/16:0/0:0); CDP-DG(14:0/16:1(9Z)); CDP-DG(18:1(9Z)/18:1(11Z)); CL(14:0/16:1(9Z)/18:1(9Z)/18:1(11Z)); Coenzyme A; Cytidine monophosphate; Cytidine triphosphate; Glycerol 3-phosphate; Glycerone phosphate; Hydrogen Ion; NADP; NADPH; PA(14:0/16:1(9Z)); PG(14:0/16:1(9Z)); PGP(14:0/16:1(9Z)); Palmityl-CoA; Phosphate; Pyrophosphate; Water

## Reactions
1. Hydrogen Ion + Glycerone phosphate + NADPH => NADP + Glycerol 3-phosphate
2. (2E)-Hexadecenoyl-CoA + Glycerol 3-phosphate => Coenzyme A + 1-palmitoylglycerol 3-phosphate; catalyst: Glycerol-3-phosphate O-acyltransferase (GPT2, SCT1)
3. Palmityl-CoA + 1-palmitoylglycerol 3-phosphate => Coenzyme A + PA(14:0/16:1(9Z)); catalyst: oleoyl-CoA: lysophosphatidate acyltransferase (LOA1, ALE1, TGL4, SLC1, TGL5)
4. Transport: PA(14:0/16:1(9Z)) [Mitochondrial Outer Membrane] => PA(14:0/16:1(9Z)) [Inner Membrane]; transporter: Ups1/Mdm35p heterodimer (UPS1, MDM35)
5. Transport: PA(14:0/16:1(9Z)) [Endoplasmic Reticulum] => PA(14:0/16:1(9Z)) [Mitochondrial Outer Membrane]; transporter: ERMES COMPLEX (MMM1, MDM12, MDM10, MDM34)
6. Cytidine triphosphate + Hydrogen Ion + PA(14:0/16:1(9Z)) => CDP-DG(14:0/16:1(9Z)) + Pyrophosphate; catalyst: Phosphatidate cytidylyltransferase (CDS1, TAM41); EC 2.7.7.41
7. CDP-DG(14:0/16:1(9Z)) + Glycerol 3-phosphate => Cytidine monophosphate + PGP(14:0/16:1(9Z)) + Hydrogen Ion; catalyst: CDP-diacylglycerol--glycerol-3-phosphate 3-phosphatidyltransferase (PGS1); EC 2.7.8.5
8. Water + PGP(14:0/16:1(9Z)) => PG(14:0/16:1(9Z)) + Phosphate; catalyst: Phosphatidylglycerophosphatase GEP4, mitochondrial (GEP4); EC 3.1.3.27
9. CDP-DG(18:1(9Z)/18:1(11Z)) + PG(14:0/16:1(9Z)) => Cytidine monophosphate + Hydrogen Ion + CL(14:0/16:1(9Z)/18:1(9Z)/18:1(11Z)); catalyst: Cardiolipin synthase (CMP-forming) (CRD1); EC 2.7.8.41
10. CL(14:0/16:1(9Z)/18:1(9Z)/18:1(11Z)) => CL(14:0/16:1(9Z)/18:1(9Z)/18:1(11Z)) (the change is not specified)
11. CL(14:0/16:1(9Z)/18:1(9Z)/18:1(11Z)) => 1-MLCL(0:0/16:0/16:0/16:0); catalyst: lipase Cldp1 (CENPK1137D_3078)
12. 1-MLCL(0:0/16:0/16:0/16:0) => 2-MLCL(16:0/16:0/16:0/0:0)
13. 2-MLCL(16:0/16:0/16:0/0:0) => 2-MLCL(16:0/16:0/16:0/0:0) (the change is not specified)
14. 2-MLCL(16:0/16:0/16:0/0:0) => CL(14:0/16:1(9Z)/18:1(9Z)/18:1(11Z)); catalyst: transacylase Taz1p (CENPK1137D_1833)

Pathway: Cardiolipin Biosynthesis CL(14:0/16:1(9Z)/18:1(9Z)/18:1(11Z)) (SMP0008345, PW009203)